iRR1083 (opencobra/m_model_collection): Cofactor and Prosthetic Group Biosynthesis
Organism: Salmonella enterica subsp. enterica serovar Typhimurium str. LT2
119 reactions and 108 genes.
The model file names no subsystems; reactions are grouped by the subsystem or pathway that their identifiers have in BiGG, VMH, KEGG or MetaCyc, so a group may be only a fragment of its pathway.

1. 5 deoxyadenosine nuclosidase
   H2O + 5 Deoxyadenosine → Adenine + 5 deoxyribose  (cytosol)
   Genes: pfs

2. Adenosyl cobainamide GTP transferase, EC 2.7.7.62
   H + Adenosyl cobinamide phosphate + GTP → Diphosphate + Adenosine GDP cobinamide  (cytosol)
   Genes: cobU

3. Adenosine GDP cobinamide alpha Ribazole Cobamide coenzyme, EC 2.7.8.26
   N1 alpha D ribosyl 5 6 dimethylbenzimidazole + 0.5 H + 0.5 NAD+ + Adenosine GDP cobinamide → GMP + 0.5 Nicotinamide adenine dinucleotide reduced + Cobamide coenzyme  (cytosol)
   Genes: cobS

4. acyl carrier protein synthase, EC 2.7.8.7
   apoprotein acyl carrier protein RHO + CoA → acyl carrier protein + H + Adenosine 3 5 bisphosphate  (cytosol)
   Genes: acpS

5. 4 amino 4 deoxychorismate synthase, EC 2.6.1.85
   L Glutamine + Chorismate → L Glutamate + 4 amino 4 deoxychorismate  (cytosol)
   Genes: pabA and pabB

6. 4 aminobenzoate synthase, EC 4.1.3.38
   4 amino 4 deoxychorismate → Pyruvate + H + 4 Aminobenzoate  (cytosol)
   Genes: pabC

7. 1 deoxy D xylulose 5 phosphate synthase, EC 2.2.1.7
   Pyruvate + H + Glyceraldehyde 3 phosphate → 1 deoxy D xylulose 5 phosphate + CO2  (cytosol)
   Genes: dxs

8. 1 deoxy D xylulose 5 phosphate reductoisomerase, EC 1.1.1.267
   1 deoxy D xylulose 5 phosphate + Nicotinamide adenine dinucleotide phosphate reduced + H → NADP+ + 2 C methyl D erythritol 4 phosphate  (cytosol)
   Genes: dxr

9. 2 C methyl D erythritol 4 phosphate cytidylyltransferase, EC 2.7.7.60
   CTP + H + 2 C methyl D erythritol 4 phosphate → Diphosphate + 4 cytidine 5 diphospho 2 C methyl D erythritol  (cytosol)
   Genes: ispD

10. 4 cytidine 5 diphospho 2 C methyl D erythritol kinase, EC 2.7.1.148
   4 cytidine 5 diphospho 2 C methyl D erythritol + ATP → H + ADP + 2 phospho 4 cytidine 5 diphospho 2 C methyl D erythritol  (cytosol)
   Genes: ipk

11. 2 C methyl D erythritol 2 4 cyclodiphosphate synthase, EC 4.6.1.12
   2 phospho 4 cytidine 5 diphospho 2 C methyl D erythritol → 2 C methyl D erythritol 2 4 cyclodiphosphate + CMP  (cytosol)
   Genes: ispF

12. thiazole phosphate synthesis
   1 deoxy D xylulose 5 phosphate + L Tyrosine + ATP + L Cysteine → CO2 + 4 Methyl 5 2 phosphoethyl thiazole + 4 Hydroxy benzyl alcohol + L Alanine + Diphosphate + H2O + H + AMP  (cytosol)
   Genes: nifS and thiF and (thiH and thiG) and thiI and STM4161

13. thiamine phosphate diphosphorylase, EC 2.5.1.3
   4 Methyl 5 2 phosphoethyl thiazole + H + 2 Methyl 4 amino 5 hydroxymethylpyrimidine diphosphate → Diphosphate + Thiamin monophosphate  (cytosol)
   Genes: thiE

14. alanine transaminase
   L Alanine + Pyridoxal 5 phosphate → Pyridoxamine 5 phosphate + Pyruvate  (cytosol)
   Genes: glyA

15. pyridoxamine phosphate oxidase, EC 1.4.3.5
   Pyridoxamine 5 phosphate + H2O + O2 → Hydrogen peroxide + Pyridoxal 5 phosphate + Ammonium  (cytosol)
   Genes: pdxH

16. D alanine transaminase
   D Alanine + Pyridoxal 5 phosphate → Pyruvate + Pyridoxamine 5 phosphate  (cytosol)
   Genes: glyA

17. Pyridoxal 5 phosphate phosphatase, EC 3.1.3.74
   H2O + H + Pyridoxal 5 phosphate → Phosphate + Pyridoxal  (cytosol)

18. pyridoxal kinase Pyridoxal, EC 2.7.1.35
   Pyridoxal + ATP → 2 H + ADP + Pyridoxal 5 phosphate  (cytosol)
   Genes: pdxK or pdxY

19. biotin synthase ala L producing
   Dethiobiotin + L Cysteine ⇌ Biotin + L Alanine + 2 H  (cytosol)
   Genes: bioB

20. dihydrofolate synthase, EC 6.3.2.12, 6.3.2.17
   L Glutamate + ATP + Dihydropteroate → Phosphate + H + ADP + 7 8 Dihydrofolate  (cytosol)
   Genes: folC

21. dihydrofolate reductase, EC 1.5.1.3
   Nicotinamide adenine dinucleotide phosphate reduced + H + 7 8 Dihydrofolate ⇌ NADP+ + 5 6 7 8 Tetrahydrofolate  (cytosol)
   Genes: folA

22. Glutamyl tRNA synthetase, EC 6.1.1, 6.1.1.17, 6.1.1.24
   L Glutamate + tRNA Glu HOX + ATP → Diphosphate + L Glutamyl tRNA Glu + AMP  (cytosol)
   Genes: gltX

23. glutamyl tRNA reductase, EC 1.2.1.70
   Nicotinamide adenine dinucleotide phosphate reduced + H + L Glutamyl tRNA Glu → tRNA Glu HOX + NADP+ + L Glutamate 1 semialdehyde  (cytosol)
   Genes: hemA

24. O Phospho 4 hydroxy L threonine2 oxoglutarate aminotransferase, EC 2.6.1.52
   L Glutamate + 2 Oxo 3 hydroxy 4 phosphobutanoate ⇌ 2 Oxoglutarate + O Phospho 4 hydroxy L threonine  (cytosol)
   Genes: serC

25. 2 oxoglutarate decarboxylase, EC 4.1.1.71
   2 Oxoglutarate + 2 H + Thiamine diphosphate → CO2 + Succinate semialdehyde thiamin diphosphate anion  (cytosol)
   Genes: menD

26. 2 succinyl 6 hydroxy 2 4 cyclohexadiene 1 carboxylate synthase
   Isochorismate + Succinate semialdehyde thiamin diphosphate anion → Pyruvate + 2 Succinyl 6 hydroxy 2 4 cyclohexadiene 1 carboxylate + H + Thiamine diphosphate  (cytosol)
   Genes: menD

27. O succinylbenzoate CoA synthase, EC 4.2.1.113
   2 Succinyl 6 hydroxy 2 4 cyclohexadiene 1 carboxylate → H2O + o Succinylbenzoate  (cytosol)
   Genes: menC

28. o succinylbenzoate CoA ligase, EC 6.2.1.26
   o Succinylbenzoate + ATP + CoA → Diphosphate + O Succinylbenzoyl CoA + AMP  (cytosol)
   Genes: menE

29. naphthoate synthase, EC 4.1.3.36
   O Succinylbenzoyl CoA → 1 4 Dihydroxy 2 naphthoate + CoA  (cytosol)
   Genes: menB

30. 1 4 dihydroxy 2 naphthoate octaprenyltransferase
   all trans Octaprenyl diphosphate + NAD+ + 1 4 Dihydroxy 2 naphthoate → Diphosphate + CO2 + Nicotinamide adenine dinucleotide reduced + 2 Demethylmenaquinone 8  (cytosol)
   Genes: menA

31. S adenosylmethione2 demethylmenaquinone methyltransferase
   2 Demethylmenaquinone 8 + S Adenosyl L methionine → Menaquinone 8 + H + S Adenosyl L homocysteine  (cytosol)
   Genes: ubiE

32. L aspartate oxidase
   Menaquinone 8 + L Aspartate → Menaquinol 8 + H + Iminoaspartate  (cytosol)
   Genes: nadB

33. quinolinate synthase, EC 2.5.1.72
   Iminoaspartate + Dihydroxyacetone phosphate → 2 H2O + Phosphate + Quinolinate  (cytosol)
   Genes: nadA

34. nicotinate nucleotide diphosphorylase carboxylating, EC 2.4.2.19
   5 Phospho alpha D ribose 1 diphosphate + Quinolinate + 2 H → Diphosphate + CO2 + Nicotinate D ribonucleotide  (cytosol)
   Genes: nadC

35. nicotinate nucleotide dimethylbenzimidazole phosphoribosyltransferase, EC 2.4.2.21
   5 6 Dimethylbenzimidazole + Nicotinate D ribonucleotide → H + N1 5 Phospho alpha D ribosyl 5 6 dimethylbenzimidazole + Nicotinate  (cytosol)
   Genes: cobT

36. nicotinic acid mononucleotide pyrophosphorylase, EC 6.3.4.21
   5 Phospho alpha D ribose 1 diphosphate + H2O + ATP + Nicotinate → Diphosphate + Phosphate + Nicotinate D ribonucleotide + ADP  (cytosol)
   Genes: pncB

37. 4 Hydroxy L threonine synthase, EC 4.2.3, 4.2.3.1
   H2O + O Phospho 4 hydroxy L threonine → 4 Hydroxy L threonine + Phosphate  (cytosol)
   Genes: thrC

38. 4 amino 2 methyl 5 phosphomethylpyrimidine synthetase
   H2O + 5 amino 1 5 phospho D ribosyl imidazole → 2 Formate + 4 H + 4 Amino 2 methyl 5 phosphomethylpyrimidine  (cytosol)
   Genes: thiC

39. phosphomethylpyrimidine kinase, EC 2.7.4.7
   4 Amino 2 methyl 5 phosphomethylpyrimidine + ATP → ADP + 2 Methyl 4 amino 5 hydroxymethylpyrimidine diphosphate  (cytosol)
   Genes: thiD

40. aspartate 1 decarboxylase, EC 4.1.1.11, 4.1.1.15
   H + L Aspartate → beta Alanine + CO2  (cytosol)
   Genes: panD

41. pantothenate synthase, EC 6.3.2.1
   beta Alanine + R Pantoate + ATP → Diphosphate + R Pantothenate + H + AMP  (cytosol)
   Genes: panC

42. pantothenate kinase, EC 2.7.1.33
   R Pantothenate + ATP → H + ADP + D 4 Phosphopantothenate  (cytosol)
   Genes: coaA

43. phosphopantothenate cysteine ligase, EC 6.3.2.5
   CTP + L Cysteine + D 4 Phosphopantothenate → Diphosphate + H + CMP + N R 4 Phosphopantothenoyl L cysteine  (cytosol)
   Genes: dfp

44. phosphopantothenoylcysteine decarboxylase, EC 4.1.1.36
   H + N R 4 Phosphopantothenoyl L cysteine → CO2 + Pantetheine 4 phosphate  (cytosol)
   Genes: dfp

45. pantetheine phosphate adenylyltransferase, EC 2.7.7.3
   H + ATP + Pantetheine 4 phosphate → Diphosphate + Dephospho CoA  (cytosol)
   Genes: kdtB

46. dephospho CoA kinase, EC 2.7.1.24
   ATP + Dephospho CoA → H + ADP + CoA  (cytosol)
   Genes: yacE

47. L aspartate oxidase
   Ubiquinone 8 + L Aspartate → H + Ubiquinol 8 + Iminoaspartate  (cytosol)
   Genes: nadB

48. L aspartate oxidase, EC 1.5.99
   Fumarate + L Aspartate → H + Succinate + Iminoaspartate  (cytosol)
   Genes: nadB

49. L aspartate oxidase, EC 1.4.3.16
   O2 + L Aspartate → H + Iminoaspartate + Hydrogen peroxide  (cytosol)
   Genes: nadB

50. Biotin sulfoxide reductase
   H + d biotin d sulfoxide + Nicotinamide adenine dinucleotide reduced → H2O + Biotin + NAD+  (cytosol)
   Genes: bisC

51. Biotin sulfoxide reductase, EC 1.-.-.-
   Nicotinamide adenine dinucleotide phosphate reduced + H + d biotin d sulfoxide → H2O + Biotin + NADP+  (cytosol)
   Genes: bisC

52. 6 carboxyhexanoate CoA ligase, EC 6.2.1.14
   ATP + Pimelate + CoA → Diphosphate + AMP + Pimeloyl CoA  (cytosol)
   Genes: bioH

53. chorismate pyruvate lyase, EC 4.1.3.40
   Chorismate → Pyruvate + 4 Hydroxybenzoate  (cytosol)
   Genes: ubiC

54. 4 hydroxybenzoate octaprenyltransferase, EC 2.5.1.39
   all trans Octaprenyl diphosphate + 4 Hydroxybenzoate → Diphosphate + 3 Octaprenyl 4 hydroxybenzoate  (cytosol)
   Genes: ubiA

55. 3 octaprenyl 4 hydroxybenzoate carboxy lyase, EC 4.1.1.98
   H + 3 Octaprenyl 4 hydroxybenzoate → CO2 + 2 Octaprenylphenol  (cytosol)
   Genes: yigC or ubiX

56. 2 Octaprenylphenol hydroxylase
   0.5 O2 + 2 Octaprenylphenol → 2 Octaprenyl 6 hydroxyphenol  (cytosol)
   Genes: aarF

57. R04988, EC 2.1.1.222
   2 Octaprenyl 6 hydroxyphenol + S Adenosyl L methionine → H + 2 Octaprenyl 6 methoxyphenol + S Adenosyl L homocysteine  (cytosol)
   Genes: ubiG

58. 2 octaprenyl 6 methoxyphenol hydroxylase
   0.5 O2 + 2 Octaprenyl 6 methoxyphenol → 2 Octaprenyl 6 methoxy 1 4 benzoquinol  (cytosol)
   Genes: ubiH

59. 2 Octaprenyl 6 methoxy benzoquinol methylase, EC 2.1.1.201
   2 Octaprenyl 6 methoxy 1 4 benzoquinol + S Adenosyl L methionine → H + 2 Octaprenyl 3 methyl 6 methoxy 1 4 benzoquinol + S Adenosyl L homocysteine  (cytosol)
   Genes: ubiE

60. 2 Octaprenyl 3 methyl 6 methoxy 1 4 benzoquinol hydroxylase
   0.5 O2 + 2 Octaprenyl 3 methyl 6 methoxy 1 4 benzoquinol → 2 Octaprenyl 3 methyl 5 hydroxy 6 methoxy 1 4 benzoquinol  (cytosol)
   Genes: ubiF

61. 3 Dimethylubiquinonol 3 methyltransferase, EC 2.1.1.64
   2 Octaprenyl 3 methyl 5 hydroxy 6 methoxy 1 4 benzoquinol + S Adenosyl L methionine → H + Ubiquinol 8 + S Adenosyl L homocysteine  (cytosol)
   Genes: ubiG

62. precorrin 2 C1 methyltransferase, EC 2.1.1.151
   cobalt precorrin 2 + S Adenosyl L methionine → H + cobalt precorrin 3 + S Adenosyl L homocysteine  (cytosol)
   Genes: cbiL

63. precorrin 3B C17 methyltransferase, EC 2.1.1.131
   cobalt precorrin 3 + S Adenosyl L methionine → S Adenosyl L homocysteine + cobalt precorrin 4  (cytosol)
   Genes: cbiH

64. precorrin 6A reductase, EC 1.3.1.54
   Cobalt precorrin 6 + Nicotinamide adenine dinucleotide phosphate reduced + H → Cobalt dihydro precorrin 6 + NADP+  (cytosol)
   Genes: cbiJ

65. 3 4 Dihydroxy 2 butanone 4 phosphate, EC 4.1.99.12
   D Ribulose 5 phosphate → 3 4 dihydroxy 2 butanone 4 phosphate + H + Formate  (cytosol)
   Genes: ribB

66. riboflavin synthase, EC 2.5.1.78, 2.5.1.9
   3 4 dihydroxy 2 butanone 4 phosphate + 4 1 D Ribitylamino 5 aminouracil → 2 H2O + Phosphate + 6 7 Dimethyl 8 1 D ribityl lumazine  (cytosol)
   Genes: ribE

67. riboflavin synthase, EC 2.5.1.9
   2 6 7 Dimethyl 8 1 D ribityl lumazine → Riboflavin + 4 1 D Ribitylamino 5 aminouracil  (cytosol)
   Genes: ribH

68. riboflavin kinase, EC 2.7.1.26
   ATP + Riboflavin → H + ADP + flavin mononucleotide  (cytosol)
   Genes: ribF

69. FMN adenylyltransferase, EC 2.7.7.2
   H + ATP + flavin mononucleotide → Diphosphate + FAD  (cytosol)
   Genes: ribF

70. dethiobiotin synthase, EC 6.3.3.3
   CO2 + 7 8 Diaminononanoate + ATP → Dethiobiotin + Phosphate + 3 H + ADP  (cytosol)
   Genes: ynfK or bioD

71. diaminohydroxyphosphoribosylaminopyrimidine deaminase, EC 3.5.4.26
   H2O + H + 2 5 Diamino 6 hydroxy 4 5 phosphoribosylamino pyrimidine → 5 Amino 6 5 phosphoribosylamino uracil + Ammonium  (cytosol)
   Genes: ribD

72. 5 amino 6 5 phosphoribosylamino uracil reductase, EC 1.1.1.193
   Nicotinamide adenine dinucleotide phosphate reduced + H + 5 Amino 6 5 phosphoribosylamino uracil → NADP+ + 5 Amino 6 5 phosphoribitylamino uracil  (cytosol)
   Genes: ribD

73. pyrimidine phosphatase, EC 3.1.3.-, 3.1.3.104
   H2O + 5 Amino 6 5 phosphoribitylamino uracil → Phosphate + 4 1 D Ribitylamino 5 aminouracil  (cytosol)

74. 1 hydroxy 2 methyl 2 E butenyl 4 diphosphate reductase dmpp, EC 1.17.1.2
   H + Nicotinamide adenine dinucleotide reduced + 1 hydroxy 2 methyl 2 E butenyl 4 diphosphate → H2O + NAD+ + Dimethylallyl diphosphate  (cytosol)
   Genes: lytB

75. dimethylallyltranstransferase, EC 2.5.1.1
   Isopentenyl diphosphate + Dimethylallyl diphosphate → Diphosphate + Geranyl diphosphate  (cytosol)
   Genes: ispA

76. geranyltranstransferase, EC 2.5.1.10
   Geranyl diphosphate + Isopentenyl diphosphate → Diphosphate + Farnesyl diphosphate  (cytosol)
   Genes: ispA

77. Heme O synthase, EC 2.5.1.-
   Protoheme + H2O + Farnesyl diphosphate → Diphosphate + H + Heme O  (cytosol)
   Genes: cyoE

78. Octaprenyl pyrophosphate synthase, EC 2.5.1.90
   Farnesyl diphosphate + 5 Isopentenyl diphosphate → 5 Diphosphate + all trans Octaprenyl diphosphate  (cytosol)
   Genes: ispB

79. Undecaprenyl diphosphate synthase, EC 2.5.1, 2.5.1.31, 2.5.1.
   Farnesyl diphosphate + 8 Isopentenyl diphosphate → 8 Diphosphate + Undecaprenyl diphosphate  (cytosol)
   Genes: uppS

80. 1 Deoxy D xylulose kinase, EC 2.7.1
   1 deoxy D xylulose + ATP → 1 deoxy D xylulose 5 phosphate + H + ADP  (cytosol)
   Genes: xylB

81. Erythrose 4 phosphate dehydrogenase, EC 1.2.1.72
   D Erythrose 4 phosphate + H2O + NAD+ ⇌ 2 H + Nicotinamide adenine dinucleotide reduced + 4 Phospho D erythronate  (cytosol)
   Genes: epd

82. Erythronate 4 phosphate 4per dehydrogenase, EC 1.1.1.290
   NAD+ + 4 Phospho D erythronate ⇌ H + Nicotinamide adenine dinucleotide reduced + 2 Oxo 3 hydroxy 4 phosphobutanoate  (cytosol)
   Genes: pdxB

83. glutathione synthase, EC 6.3.2.3
   gamma L Glutamyl L cysteine + ATP + Glycine → Phosphate + Reduced glutathione + H + ADP  (cytosol)
   Genes: gshB

84. GTP cyclohydrolase I, EC 3.5.4.16
   H2O + GTP → 2 Amino 4 hydroxy 6 erythro 1 2 3 trihydroxypropyl dihydropteridine triphosphate + H + Formate  (cytosol)
   Genes: folE

85. Dihydroneopterin triphosphate pyrophosphatase, EC 3.6.1.67
   H2O + 2 Amino 4 hydroxy 6 erythro 1 2 3 trihydroxypropyl dihydropteridine triphosphate → Dihydroneopterin monophosphate + Diphosphate + H  (cytosol)
   Genes: ntpA or mutT

86. Dihydroneopterin monophosphate dephosphorylase, EC 3.6.1, 3.6.1.-
   H2O + Dihydroneopterin monophosphate → Phosphate + 2 Amino 4 hydroxy 6 D erythro 1 2 3 trihydroxypropyl 7 8 dihydropteridine  (cytosol)

87. GTP diphosphokinase, EC 2.7.6.5
   ATP + GTP → H + Guanosine 3 diphosphate 5 triphosphate + AMP  (cytosol)
   Genes: relA

88. hydroxyethylthiazole kinase, EC 2.7.1.50
   4 Methyl 5 2 hydroxyethyl thiazole + ATP → 4 Methyl 5 2 phosphoethyl thiazole + H + ADP  (cytosol)
   Genes: thiM

89. hydroxymethylpyrimidine kinase ATP, EC 2.7.1.49
   ATP + 4 Amino 5 hydroxymethyl 2 methylpyrimidine → ADP + H + 4 Amino 2 methyl 5 phosphomethylpyrimidine  (cytosol)
   Genes: thiD or pdxK

90. isochorismatase, EC 3.3.2.1
   H2O + Isochorismate → Pyruvate + 2 3 Dihydro 2 3 dihydroxybenzoate  (cytosol)
   Genes: entB

91. 2 3 dihydro 2 3 dihydroxybenzoate dehydrogenase, EC 1.3.1.28
   NAD+ + 2 3 Dihydro 2 3 dihydroxybenzoate ⇌ H + Nicotinamide adenine dinucleotide reduced + 2 3 Dihydroxybenzoate  (cytosol)
   Genes: entA

92. 2 3 dihydroxybenzoate adenylate synthase, EC 2.7.7.58
   H + ATP + 2 3 Dihydroxybenzoate ⇌ Diphosphate + 2 3 Dihydroxybenzoyl adenylate  (cytosol)
   Genes: entE

93. enterochelin synthase
   3 L seryl AMP + 3 2 3 Dihydroxybenzoyl adenylate → Enterochelin + 9 H + 6 AMP  (cytosol)
   Genes: entD

94. 1 hydroxy 2 methyl 2 E butenyl 4 diphosphate reductase ipdp, EC 1.17.1.2
   H + Nicotinamide adenine dinucleotide reduced + 1 hydroxy 2 methyl 2 E butenyl 4 diphosphate → H2O + NAD+ + Isopentenyl diphosphate  (cytosol)
   Genes: lytB

95. 3 methyl 2 oxobutanoate hydroxymethyltransferase, EC 2.1.2.11
   H2O + 3 Methyl 2 oxobutanoate + 5 10 Methylenetetrahydrofolate → 2 Dehydropantoate + 5 6 7 8 Tetrahydrofolate  (cytosol)
   Genes: panB

96. 2 dehydropantoate 2 reductase, EC 1.1.1.169
   2 Dehydropantoate + Nicotinamide adenine dinucleotide phosphate reduced + H → R Pantoate + NADP+  (cytosol)
   Genes: STM2573 or ilvC or apbA

97. NAD diphosphatase, EC 3.6.1.22, 3.6.1.9
   H2O + NAD+ → 2 H + NMN + AMP  (cytosol)
   Genes: lig or yjaD

98. nicotinamide nucleotide adenylyltransferase, EC 2.7.7.1, 2.7.7.18
   H + ATP + NMN → Diphosphate + NAD+  (cytosol)
   Genes: nadD or nadR

99. nicotinamide nucleotide amidase, EC 3.5.1.42
   H2O + NMN → Nicotinate D ribonucleotide + Ammonium  (cytosol)

100. NMN nucleosidase, EC 3.2.2.14
   H2O + NMN → alpha D Ribose 5 phosphate + Nicotinamide + H  (cytosol)

101. nicotinamidase, EC 3.5.1.19
   H2O + Nicotinamide → Ammonium + Nicotinate  (cytosol)
   Genes: pncA

102. NAD kinase, EC 2.7.1.23
   ATP + NAD+ → H + ADP + NADP+  (cytosol)
   Genes: yfjB

103. NADP phosphatase, EC 3.1.3.-, 3.1.3.1, 3.1.3.2
   H2O + NADP+ → Phosphate + NAD+  (cytosol)

104. NAD synthase nh4, EC 6.3.1.5, 6.3.5.1
   Ammonium + ATP + Deamino NAD → Diphosphate + H + NAD+ + AMP  (cytosol)
   Genes: nadE

105. nmn hydrolysis, EC 3.1.3.-, 3.1.3.5
   NMN + H2O → N Ribosylnicotinamide + Phosphate  (extra_organism)
   Genes: aphA

106. porphobilinogen synthase, EC 4.2.1.24
   2 5 Amino 4 oxopentanoate → 2 H2O + H + Porphobilinogen  (cytosol)
   Genes: hemB

107. hydroxymethylbilane synthase, EC 2.5.1.61, 4.3.1.8
   H2O + 4 Porphobilinogen → Hydroxymethylbilane + 4 Ammonium  (cytosol)
   Genes: hemC

108. uroporphyrinogen III synthase, EC 4.2.1.75
   Hydroxymethylbilane → H2O + Uroporphyrinogen III  (cytosol)
   Genes: hemD

109. uroporphyrinogen methyltransferase, EC 2.1.1.107
   Uroporphyrinogen III + 2 S Adenosyl L methionine → dihydrosirohydrochlorin + H + 2 S Adenosyl L homocysteine  (cytosol)
   Genes: hemX or cysG

110. sirohydrochlorin dehydrogenase NAD, EC 1.3.1.76
   dihydrosirohydrochlorin + NAD+ → 2 H + sirohydrochlorin + Nicotinamide adenine dinucleotide reduced  (cytosol)
   Genes: cysG

111. sirohydrochlorin ferrochetalase, EC 4.99.1.4
   Fe2 + sirohydrochlorin → 2 H + Siroheme  (cytosol)
   Genes: cysG

112. uroporphyrinogen decarboxylase uroporphyrinogen III, EC 4.1.1.37
   Uroporphyrinogen III + 4 H → 4 CO2 + Coproporphyrinogen III  (cytosol)
   Genes: hemE

113. coproporphyrinogen oxidase, EC 1.3.3.3
   O2 + 2 H + Coproporphyrinogen III → 2 H2O + 2 CO2 + Protoporphyrinogen IX  (cytosol)
   Genes: hemF

114. protoporphyrinogen oxidase, EC 1.3.3.4
   Protoporphyrinogen IX + 1.5 O2 → 3 H2O + Protoporphyrin  (cytosol)
   Genes: hemG

115. Heme B synthesis reaction, EC 4.99.1.1
   Fe2 + Protoporphyrin → Protoheme + H  (cytosol)
   Genes: hemH

116. pyridoxal kinase Pyridoxamine, EC 2.7.1.35
   ATP + Pyridoxamine → Pyridoxamine 5 phosphate + H + ADP  (cytosol)
   Genes: pdxK

117. ribosylnicotinamide kinase, EC 2.7.1.22
   ATP + N Ribosylnicotinamide → H + ADP + NMN  (cytosol)
   Genes: nadR

118. Pyridoxine 5 phosphate phosphatase, EC 3.1.3.74
   Pyridoxine 5 phosphate + H2O → Phosphate + Pyridoxine  (cytosol)

119. pyridoxal kinase Pyridoxine, EC 2.7.1.35
   ATP + Pyridoxine → Pyridoxine 5 phosphate + H + ADP  (cytosol)
   Genes: pdxK